Secondary Metabolites: Trehalose Biosynthesis and Metabolism (SMP0449525)

Organism: Plesiomonas shigelloides 302-73
Category: Metabolite Pathway / Metabolic
Propagated by homology from SMP0000984

Summary:
Threhalose biosynthesis begins with an Alpha-D-glucose-1-phosphate interacting with an ATP through a glucose-1-phosphate adenylyltransferase resulting in the release of a pyrophosphate and an ADP-glucose. The latter compound interacts in a reversible reaction with an amylose through a glycogen synthase resulting in the release of an ADP and an amylose. Amylose then interacts in a reversible reaction with 1,4-α-glucan branching enzyme resulting in a glycogen Glycogen can also be produced by a reversible reaction with Amylose through a maltodextrin phosphorylase, releasing a phosphate and a glycogen. Glycogen is then transformed into trehalose through a glycogen debranching enzyme. Alpha Alpha Trehalose can be degraded by reacting with with a water molecule through a cytoplasmic trehalase resulting in the release of a Beta-D-glucose and an Alpha-D-glucose.phosphorylated resulting in a Beta-D-glucose 6-phosphate. This compound is phosphorylated and can then join glycolysis Alpha Alpha Trehalose can be degraded in the periplasmic space by reacting with with a water molecule through a periplasmic trehalase resulting in the release of a Beta-D-glucose and an Alpha-D-glucose. The beta-D-glucose can be transported into the cytosol through a PTS permease where it is phosphorylated resulting in a Beta-D-glucose 6-phosphate. This compound can then join glycolysis